Reactions with no subsystem in Saccharomyces cerevisiae S288C (part 119 of 121)
Subsystem of modelSCE_PHO (edkerk/pcSecYeastSpecies), a genome-scale metabolic model of Saccharomyces cerevisiae S288C. It holds 21266 reactions and 874 genes.

21133. r_YLR185W_peptide_translation
   358 H2O + 179 ATP + 179 GTP + 7 Ala-tRNA(Ala) + 11 Arg-tRNA(Arg) + 4 Asn-tRNA(Asn) + 4 Cys-tRNA(Cys) + 2 Gln-tRNA(Gln) + 10 Gly-tRNA(Gly) + 5 His-tRNA(His) + 2 Leu-tRNA(Leu) + 11 Lys-tRNA(Lys) + 3 Met-tRNA(Met) + 4 Phe-tRNA(Phe) + 2 Pro-tRNA(Pro) + 10 Ser-tRNA(Ser) + 8 Thr-tRNA(Thr) + Trp-tRNA(Trp) + 3 Tyr-tRNA(Tyr) + 2 Val-tRNA(Val) => 358 H+ + 358 phosphate + 179 ADP + 179 GDP + 7 tRNA(Ala) + 11 tRNA(Arg) + 4 tRNA(Asn) + 4 tRNA(Cys) + 2 tRNA(Gln) + 10 tRNA(Gly) + 5 tRNA(His) + 2 tRNA(Leu) + 11 tRNA(Lys) + 3 tRNA(Met) + 4 tRNA(Phe) + 2 tRNA(Pro) + 10 tRNA(Ser) + 8 tRNA(Thr) + tRNA(Trp) + 3 tRNA(Tyr) + 2 tRNA(Val) + YLR185W_peptide  (cytoplasm)

21134. r_YLR186W_peptide_translation
   1014 H2O + 507 ATP + 507 GTP + 16 Ala-tRNA(Ala) + 13 Arg-tRNA(Arg) + 9 Asn-tRNA(Asn) + 20 Asp-tRNA(Asp) + 6 Cys-tRNA(Cys) + 8 Gln-tRNA(Gln) + 11 Glu-tRNA(Glu) + 14 Gly-tRNA(Gly) + 6 His-tRNA(His) + 17 Ile-tRNA(Ile) + 28 Leu-tRNA(Leu) + 22 Lys-tRNA(Lys) + 7 Met-tRNA(Met) + 6 Phe-tRNA(Phe) + 13 Pro-tRNA(Pro) + 19 Ser-tRNA(Ser) + 11 Thr-tRNA(Thr) + Trp-tRNA(Trp) + 5 Tyr-tRNA(Tyr) + 21 Val-tRNA(Val) => 1014 H+ + 1014 phosphate + 507 ADP + 507 GDP + 16 tRNA(Ala) + 13 tRNA(Arg) + 9 tRNA(Asn) + 20 tRNA(Asp) + 6 tRNA(Cys) + 8 tRNA(Gln) + 11 tRNA(Glu) + 14 tRNA(Gly) + 6 tRNA(His) + 17 tRNA(Ile) + 28 tRNA(Leu) + 22 tRNA(Lys) + 7 tRNA(Met) + 6 tRNA(Phe) + 13 tRNA(Pro) + 19 tRNA(Ser) + 11 tRNA(Thr) + tRNA(Trp) + 5 tRNA(Tyr) + 21 tRNA(Val) + YLR186W_peptide  (cytoplasm)

21135. r_YLR197W_peptide_translation
   2022 H2O + 1011 ATP + 1011 GTP + 44 Ala-tRNA(Ala) + 18 Arg-tRNA(Arg) + 25 Asn-tRNA(Asn) + 33 Asp-tRNA(Asp) + 4 Cys-tRNA(Cys) + 19 Gln-tRNA(Gln) + 46 Glu-tRNA(Glu) + 25 Gly-tRNA(Gly) + 8 His-tRNA(His) + 29 Ile-tRNA(Ile) + 53 Leu-tRNA(Leu) + 71 Lys-tRNA(Lys) + 8 Met-tRNA(Met) + 18 Phe-tRNA(Phe) + 13 Pro-tRNA(Pro) + 37 Ser-tRNA(Ser) + 14 Thr-tRNA(Thr) + 2 Trp-tRNA(Trp) + 15 Tyr-tRNA(Tyr) + 23 Val-tRNA(Val) => 2022 H+ + 2022 phosphate + 1011 ADP + 1011 GDP + 44 tRNA(Ala) + 18 tRNA(Arg) + 25 tRNA(Asn) + 33 tRNA(Asp) + 4 tRNA(Cys) + 19 tRNA(Gln) + 46 tRNA(Glu) + 25 tRNA(Gly) + 8 tRNA(His) + 29 tRNA(Ile) + 53 tRNA(Leu) + 71 tRNA(Lys) + 8 tRNA(Met) + 18 tRNA(Phe) + 13 tRNA(Pro) + 37 tRNA(Ser) + 14 tRNA(Thr) + 2 tRNA(Trp) + 15 tRNA(Tyr) + 23 tRNA(Val) + YLR197W_peptide  (cytoplasm)

21136. r_YLR221C_peptide_translation
   886 H2O + 443 ATP + 443 GTP + 13 Ala-tRNA(Ala) + 9 Arg-tRNA(Arg) + 17 Asn-tRNA(Asn) + 19 Asp-tRNA(Asp) + 4 Gln-tRNA(Gln) + 29 Glu-tRNA(Glu) + 11 Gly-tRNA(Gly) + 2 His-tRNA(His) + 16 Ile-tRNA(Ile) + 18 Leu-tRNA(Leu) + 25 Lys-tRNA(Lys) + 5 Met-tRNA(Met) + 6 Phe-tRNA(Phe) + 5 Pro-tRNA(Pro) + 24 Ser-tRNA(Ser) + 6 Thr-tRNA(Thr) + 3 Tyr-tRNA(Tyr) + 9 Val-tRNA(Val) => 886 H+ + 886 phosphate + 443 ADP + 443 GDP + 13 tRNA(Ala) + 9 tRNA(Arg) + 17 tRNA(Asn) + 19 tRNA(Asp) + 4 tRNA(Gln) + 29 tRNA(Glu) + 11 tRNA(Gly) + 2 tRNA(His) + 16 tRNA(Ile) + 18 tRNA(Leu) + 25 tRNA(Lys) + 5 tRNA(Met) + 6 tRNA(Phe) + 5 tRNA(Pro) + 24 tRNA(Ser) + 6 tRNA(Thr) + 3 tRNA(Tyr) + 9 tRNA(Val) + YLR221C_peptide  (cytoplasm)

21137. r_YLR222C_peptide_translation
   3274 H2O + 1637 ATP + 1637 GTP + 49 Ala-tRNA(Ala) + 24 Arg-tRNA(Arg) + 44 Asn-tRNA(Asn) + 60 Asp-tRNA(Asp) + 13 Cys-tRNA(Cys) + 31 Gln-tRNA(Gln) + 49 Glu-tRNA(Glu) + 49 Gly-tRNA(Gly) + 19 His-tRNA(His) + 72 Ile-tRNA(Ile) + 90 Leu-tRNA(Leu) + 58 Lys-tRNA(Lys) + 18 Met-tRNA(Met) + 21 Phe-tRNA(Phe) + 24 Pro-tRNA(Pro) + 66 Ser-tRNA(Ser) + 51 Thr-tRNA(Thr) + 14 Trp-tRNA(Trp) + 21 Tyr-tRNA(Tyr) + 45 Val-tRNA(Val) => 3274 H+ + 3274 phosphate + 1637 ADP + 1637 GDP + 49 tRNA(Ala) + 24 tRNA(Arg) + 44 tRNA(Asn) + 60 tRNA(Asp) + 13 tRNA(Cys) + 31 tRNA(Gln) + 49 tRNA(Glu) + 49 tRNA(Gly) + 19 tRNA(His) + 72 tRNA(Ile) + 90 tRNA(Leu) + 58 tRNA(Lys) + 18 tRNA(Met) + 21 tRNA(Phe) + 24 tRNA(Pro) + 66 tRNA(Ser) + 51 tRNA(Thr) + 14 tRNA(Trp) + 21 tRNA(Tyr) + 45 tRNA(Val) + YLR222C_peptide  (cytoplasm)

21138. r_YLR264W_peptide_translation
   274 H2O + 137 ATP + 137 GTP + 2 Ala-tRNA(Ala) + 10 Arg-tRNA(Arg) + 2 Asn-tRNA(Asn) + 3 Asp-tRNA(Asp) + Gln-tRNA(Gln) + 6 Glu-tRNA(Glu) + 5 Gly-tRNA(Gly) + 3 Ile-tRNA(Ile) + 6 Leu-tRNA(Leu) + 4 Lys-tRNA(Lys) + 3 Met-tRNA(Met) + Phe-tRNA(Phe) + 2 Pro-tRNA(Pro) + 4 Ser-tRNA(Ser) + 6 Thr-tRNA(Thr) + 10 Val-tRNA(Val) => 274 H+ + 274 phosphate + 137 ADP + 137 GDP + 2 tRNA(Ala) + 10 tRNA(Arg) + 2 tRNA(Asn) + 3 tRNA(Asp) + tRNA(Gln) + 6 tRNA(Glu) + 5 tRNA(Gly) + 3 tRNA(Ile) + 6 tRNA(Leu) + 4 tRNA(Lys) + 3 tRNA(Met) + tRNA(Phe) + 2 tRNA(Pro) + 4 tRNA(Ser) + 6 tRNA(Thr) + 10 tRNA(Val) + YLR264W_peptide  (cytoplasm)

21139. r_YLR276C_peptide_translation
   2382 H2O + 1191 ATP + 1191 GTP + 27 Ala-tRNA(Ala) + 26 Arg-tRNA(Arg) + 31 Asn-tRNA(Asn) + 34 Asp-tRNA(Asp) + 5 Cys-tRNA(Cys) + 32 Gln-tRNA(Gln) + 45 Glu-tRNA(Glu) + 29 Gly-tRNA(Gly) + 13 His-tRNA(His) + 38 Ile-tRNA(Ile) + 69 Leu-tRNA(Leu) + 70 Lys-tRNA(Lys) + 8 Met-tRNA(Met) + 25 Phe-tRNA(Phe) + 22 Pro-tRNA(Pro) + 33 Ser-tRNA(Ser) + 28 Thr-tRNA(Thr) + 20 Tyr-tRNA(Tyr) + 40 Val-tRNA(Val) => 2382 H+ + 2382 phosphate + 1191 ADP + 1191 GDP + 27 tRNA(Ala) + 26 tRNA(Arg) + 31 tRNA(Asn) + 34 tRNA(Asp) + 5 tRNA(Cys) + 32 tRNA(Gln) + 45 tRNA(Glu) + 29 tRNA(Gly) + 13 tRNA(His) + 38 tRNA(Ile) + 69 tRNA(Leu) + 70 tRNA(Lys) + 8 tRNA(Met) + 25 tRNA(Phe) + 22 tRNA(Pro) + 33 tRNA(Ser) + 28 tRNA(Thr) + 20 tRNA(Tyr) + 40 tRNA(Val) + YLR276C_peptide  (cytoplasm)

21140. r_YLR287C_A_peptide_translation
   258 H2O + 129 ATP + 129 GTP + 4 Ala-tRNA(Ala) + 7 Arg-tRNA(Arg) + 3 Asn-tRNA(Asn) + 2 Gln-tRNA(Gln) + 2 Glu-tRNA(Glu) + 5 Gly-tRNA(Gly) + His-tRNA(His) + 4 Leu-tRNA(Leu) + 11 Lys-tRNA(Lys) + 3 Met-tRNA(Met) + Phe-tRNA(Phe) + 5 Pro-tRNA(Pro) + 3 Ser-tRNA(Ser) + 4 Thr-tRNA(Thr) + 2 Tyr-tRNA(Tyr) + 7 Val-tRNA(Val) => 258 H+ + 258 phosphate + 129 ADP + 129 GDP + 4 tRNA(Ala) + 7 tRNA(Arg) + 3 tRNA(Asn) + 2 tRNA(Gln) + 2 tRNA(Glu) + 5 tRNA(Gly) + tRNA(His) + 4 tRNA(Leu) + 11 tRNA(Lys) + 3 tRNA(Met) + tRNA(Phe) + 5 tRNA(Pro) + 3 tRNA(Ser) + 4 tRNA(Thr) + 2 tRNA(Tyr) + 7 tRNA(Val) + YLR287C_A_peptide  (cytoplasm)

21141. r_YLR325C_peptide_translation
   318 H2O + 159 ATP + 159 GTP + 6 Ala-tRNA(Ala) + 6 Arg-tRNA(Arg) + 4 Asn-tRNA(Asn) + 3 Asp-tRNA(Asp) + 3 Gln-tRNA(Gln) + 2 Glu-tRNA(Glu) + 3 Gly-tRNA(Gly) + 5 Ile-tRNA(Ile) + 9 Leu-tRNA(Leu) + 13 Lys-tRNA(Lys) + 2 Met-tRNA(Met) + 3 Phe-tRNA(Phe) + 3 Pro-tRNA(Pro) + 4 Ser-tRNA(Ser) + 7 Thr-tRNA(Thr) + Tyr-tRNA(Tyr) + 5 Val-tRNA(Val) => 318 H+ + 318 phosphate + 159 ADP + 159 GDP + 6 tRNA(Ala) + 6 tRNA(Arg) + 4 tRNA(Asn) + 3 tRNA(Asp) + 3 tRNA(Gln) + 2 tRNA(Glu) + 3 tRNA(Gly) + 5 tRNA(Ile) + 9 tRNA(Leu) + 13 tRNA(Lys) + 2 tRNA(Met) + 3 tRNA(Phe) + 3 tRNA(Pro) + 4 tRNA(Ser) + 7 tRNA(Thr) + tRNA(Tyr) + 5 tRNA(Val) + YLR325C_peptide  (cytoplasm)

21142. r_YLR333C_peptide_translation
   438 H2O + 219 ATP + 219 GTP + 15 Ala-tRNA(Ala) + 7 Arg-tRNA(Arg) + 4 Asp-tRNA(Asp) + 5 Gln-tRNA(Gln) + 5 Glu-tRNA(Glu) + 5 Gly-tRNA(Gly) + 3 His-tRNA(His) + 8 Ile-tRNA(Ile) + 9 Leu-tRNA(Leu) + 18 Lys-tRNA(Lys) + 3 Met-tRNA(Met) + 4 Pro-tRNA(Pro) + 10 Ser-tRNA(Ser) + 2 Thr-tRNA(Thr) + Trp-tRNA(Trp) + 4 Tyr-tRNA(Tyr) + 6 Val-tRNA(Val) => 438 H+ + 438 phosphate + 219 ADP + 219 GDP + 15 tRNA(Ala) + 7 tRNA(Arg) + 4 tRNA(Asp) + 5 tRNA(Gln) + 5 tRNA(Glu) + 5 tRNA(Gly) + 3 tRNA(His) + 8 tRNA(Ile) + 9 tRNA(Leu) + 18 tRNA(Lys) + 3 tRNA(Met) + 4 tRNA(Pro) + 10 tRNA(Ser) + 2 tRNA(Thr) + tRNA(Trp) + 4 tRNA(Tyr) + 6 tRNA(Val) + YLR333C_peptide  (cytoplasm)

21143. r_YLR336C_peptide_translation
   3602 H2O + 1801 ATP + 1801 GTP + 50 Ala-tRNA(Ala) + 49 Arg-tRNA(Arg) + 58 Asn-tRNA(Asn) + 77 Asp-tRNA(Asp) + 5 Cys-tRNA(Cys) + 24 Gln-tRNA(Gln) + 75 Glu-tRNA(Glu) + 42 Gly-tRNA(Gly) + 12 His-tRNA(His) + 66 Ile-tRNA(Ile) + 90 Leu-tRNA(Leu) + 90 Lys-tRNA(Lys) + 20 Met-tRNA(Met) + 37 Phe-tRNA(Phe) + 19 Pro-tRNA(Pro) + 95 Ser-tRNA(Ser) + 27 Thr-tRNA(Thr) + 9 Trp-tRNA(Trp) + 27 Tyr-tRNA(Tyr) + 28 Val-tRNA(Val) => 3602 H+ + 3602 phosphate + 1801 ADP + 1801 GDP + 50 tRNA(Ala) + 49 tRNA(Arg) + 58 tRNA(Asn) + 77 tRNA(Asp) + 5 tRNA(Cys) + 24 tRNA(Gln) + 75 tRNA(Glu) + 42 tRNA(Gly) + 12 tRNA(His) + 66 tRNA(Ile) + 90 tRNA(Leu) + 90 tRNA(Lys) + 20 tRNA(Met) + 37 tRNA(Phe) + 19 tRNA(Pro) + 95 tRNA(Ser) + 27 tRNA(Thr) + 9 tRNA(Trp) + 27 tRNA(Tyr) + 28 tRNA(Val) + YLR336C_peptide  (cytoplasm)

21144. r_YLR340W_peptide_translation
   1254 H2O + 627 ATP + 627 GTP + 36 Ala-tRNA(Ala) + 13 Arg-tRNA(Arg) + 14 Asn-tRNA(Asn) + 17 Asp-tRNA(Asp) + 6 Gln-tRNA(Gln) + 27 Glu-tRNA(Glu) + 22 Gly-tRNA(Gly) + 4 His-tRNA(His) + 18 Ile-tRNA(Ile) + 25 Leu-tRNA(Leu) + 15 Lys-tRNA(Lys) + 7 Met-tRNA(Met) + 15 Phe-tRNA(Phe) + 15 Pro-tRNA(Pro) + 22 Ser-tRNA(Ser) + 14 Thr-tRNA(Thr) + Trp-tRNA(Trp) + 9 Tyr-tRNA(Tyr) + 33 Val-tRNA(Val) => 1254 H+ + 1254 phosphate + 627 ADP + 627 GDP + 36 tRNA(Ala) + 13 tRNA(Arg) + 14 tRNA(Asn) + 17 tRNA(Asp) + 6 tRNA(Gln) + 27 tRNA(Glu) + 22 tRNA(Gly) + 4 tRNA(His) + 18 tRNA(Ile) + 25 tRNA(Leu) + 15 tRNA(Lys) + 7 tRNA(Met) + 15 tRNA(Phe) + 15 tRNA(Pro) + 22 tRNA(Ser) + 14 tRNA(Thr) + tRNA(Trp) + 9 tRNA(Tyr) + 33 tRNA(Val) + YLR340W_peptide  (cytoplasm)

21145. r_YLR344W_peptide_translation
   514 H2O + 257 ATP + 257 GTP + 10 Ala-tRNA(Ala) + 12 Arg-tRNA(Arg) + 2 Asn-tRNA(Asn) + 7 Asp-tRNA(Asp) + 6 Gln-tRNA(Gln) + 5 Glu-tRNA(Glu) + 7 Gly-tRNA(Gly) + 2 His-tRNA(His) + 6 Ile-tRNA(Ile) + 14 Leu-tRNA(Leu) + 18 Lys-tRNA(Lys) + 2 Met-tRNA(Met) + 2 Phe-tRNA(Phe) + 5 Pro-tRNA(Pro) + 12 Ser-tRNA(Ser) + 3 Thr-tRNA(Thr) + 3 Tyr-tRNA(Tyr) + 12 Val-tRNA(Val) => 514 H+ + 514 phosphate + 257 ADP + 257 GDP + 10 tRNA(Ala) + 12 tRNA(Arg) + 2 tRNA(Asn) + 7 tRNA(Asp) + 6 tRNA(Gln) + 5 tRNA(Glu) + 7 tRNA(Gly) + 2 tRNA(His) + 6 tRNA(Ile) + 14 tRNA(Leu) + 18 tRNA(Lys) + 2 tRNA(Met) + 2 tRNA(Phe) + 5 tRNA(Pro) + 12 tRNA(Ser) + 3 tRNA(Thr) + 3 tRNA(Tyr) + 12 tRNA(Val) + YLR344W_peptide  (cytoplasm)

21146. r_YLR367W_peptide_translation
   526 H2O + 263 ATP + 263 GTP + 8 Ala-tRNA(Ala) + 9 Arg-tRNA(Arg) + 7 Asn-tRNA(Asn) + 5 Asp-tRNA(Asp) + Cys-tRNA(Cys) + 5 Gln-tRNA(Gln) + 6 Glu-tRNA(Glu) + 11 Gly-tRNA(Gly) + 4 His-tRNA(His) + 12 Ile-tRNA(Ile) + 11 Leu-tRNA(Leu) + 11 Lys-tRNA(Lys) + 4 Met-tRNA(Met) + 5 Phe-tRNA(Phe) + 3 Pro-tRNA(Pro) + 8 Ser-tRNA(Ser) + 5 Thr-tRNA(Thr) + Trp-tRNA(Trp) + 4 Tyr-tRNA(Tyr) + 11 Val-tRNA(Val) => 526 H+ + 526 phosphate + 263 ADP + 263 GDP + 8 tRNA(Ala) + 9 tRNA(Arg) + 7 tRNA(Asn) + 5 tRNA(Asp) + tRNA(Cys) + 5 tRNA(Gln) + 6 tRNA(Glu) + 11 tRNA(Gly) + 4 tRNA(His) + 12 tRNA(Ile) + 11 tRNA(Leu) + 11 tRNA(Lys) + 4 tRNA(Met) + 5 tRNA(Phe) + 3 tRNA(Pro) + 8 tRNA(Ser) + 5 tRNA(Thr) + tRNA(Trp) + 4 tRNA(Tyr) + 11 tRNA(Val) + YLR367W_peptide  (cytoplasm)

21147. r_YLR387C_peptide_translation
   1734 H2O + 867 ATP + 867 GTP + 19 Ala-tRNA(Ala) + 28 Arg-tRNA(Arg) + 30 Asn-tRNA(Asn) + 25 Asp-tRNA(Asp) + 9 Cys-tRNA(Cys) + 22 Gln-tRNA(Gln) + 37 Glu-tRNA(Glu) + 21 Gly-tRNA(Gly) + 11 His-tRNA(His) + 26 Ile-tRNA(Ile) + 32 Leu-tRNA(Leu) + 35 Lys-tRNA(Lys) + 10 Met-tRNA(Met) + 15 Phe-tRNA(Phe) + 15 Pro-tRNA(Pro) + 35 Ser-tRNA(Ser) + 27 Thr-tRNA(Thr) + Trp-tRNA(Trp) + 17 Tyr-tRNA(Tyr) + 18 Val-tRNA(Val) => 1734 H+ + 1734 phosphate + 867 ADP + 867 GDP + 19 tRNA(Ala) + 28 tRNA(Arg) + 30 tRNA(Asn) + 25 tRNA(Asp) + 9 tRNA(Cys) + 22 tRNA(Gln) + 37 tRNA(Glu) + 21 tRNA(Gly) + 11 tRNA(His) + 26 tRNA(Ile) + 32 tRNA(Leu) + 35 tRNA(Lys) + 10 tRNA(Met) + 15 tRNA(Phe) + 15 tRNA(Pro) + 35 tRNA(Ser) + 27 tRNA(Thr) + tRNA(Trp) + 17 tRNA(Tyr) + 18 tRNA(Val) + YLR387C_peptide  (cytoplasm)

21148. r_YLR388W_peptide_translation
   230 H2O + 115 ATP + 115 GTP + 2 Ala-tRNA(Ala) + 8 Arg-tRNA(Arg) + 4 Asn-tRNA(Asn) + Asp-tRNA(Asp) + 4 Cys-tRNA(Cys) + 2 Gln-tRNA(Gln) + 2 Glu-tRNA(Glu) + 5 Gly-tRNA(Gly) + 3 His-tRNA(His) + 3 Ile-tRNA(Ile) + 2 Leu-tRNA(Leu) + 4 Lys-tRNA(Lys) + 2 Met-tRNA(Met) + 4 Phe-tRNA(Phe) + Pro-tRNA(Pro) + 4 Ser-tRNA(Ser) + Thr-tRNA(Thr) + Trp-tRNA(Trp) + 2 Tyr-tRNA(Tyr) + 2 Val-tRNA(Val) => 230 H+ + 230 phosphate + 115 ADP + 115 GDP + 2 tRNA(Ala) + 8 tRNA(Arg) + 4 tRNA(Asn) + tRNA(Asp) + 4 tRNA(Cys) + 2 tRNA(Gln) + 2 tRNA(Glu) + 5 tRNA(Gly) + 3 tRNA(His) + 3 tRNA(Ile) + 2 tRNA(Leu) + 4 tRNA(Lys) + 2 tRNA(Met) + 4 tRNA(Phe) + tRNA(Pro) + 4 tRNA(Ser) + tRNA(Thr) + tRNA(Trp) + 2 tRNA(Tyr) + 2 tRNA(Val) + YLR388W_peptide  (cytoplasm)

21149. r_YLR397C_peptide_translation
   3126 H2O + 1563 ATP + 1563 GTP + 66 Ala-tRNA(Ala) + 38 Arg-tRNA(Arg) + 28 Asn-tRNA(Asn) + 49 Asp-tRNA(Asp) + 7 Cys-tRNA(Cys) + 15 Gln-tRNA(Gln) + 57 Glu-tRNA(Glu) + 57 Gly-tRNA(Gly) + 14 His-tRNA(His) + 57 Ile-tRNA(Ile) + 73 Leu-tRNA(Leu) + 51 Lys-tRNA(Lys) + 19 Met-tRNA(Met) + 27 Phe-tRNA(Phe) + 42 Pro-tRNA(Pro) + 69 Ser-tRNA(Ser) + 41 Thr-tRNA(Thr) + Trp-tRNA(Trp) + 18 Tyr-tRNA(Tyr) + 52 Val-tRNA(Val) => 3126 H+ + 3126 phosphate + 1563 ADP + 1563 GDP + 66 tRNA(Ala) + 38 tRNA(Arg) + 28 tRNA(Asn) + 49 tRNA(Asp) + 7 tRNA(Cys) + 15 tRNA(Gln) + 57 tRNA(Glu) + 57 tRNA(Gly) + 14 tRNA(His) + 57 tRNA(Ile) + 73 tRNA(Leu) + 51 tRNA(Lys) + 19 tRNA(Met) + 27 tRNA(Phe) + 42 tRNA(Pro) + 69 tRNA(Ser) + 41 tRNA(Thr) + tRNA(Trp) + 18 tRNA(Tyr) + 52 tRNA(Val) + YLR397C_peptide  (cytoplasm)

21150. r_YLR406C_peptide_translation
   458 H2O + 229 ATP + 229 GTP + 10 Ala-tRNA(Ala) + 11 Arg-tRNA(Arg) + 4 Asn-tRNA(Asn) + 4 Asp-tRNA(Asp) + 2 Gln-tRNA(Gln) + 11 Glu-tRNA(Glu) + 6 Gly-tRNA(Gly) + 3 His-tRNA(His) + 4 Ile-tRNA(Ile) + 11 Leu-tRNA(Leu) + 13 Lys-tRNA(Lys) + 3 Met-tRNA(Met) + 3 Phe-tRNA(Phe) + 4 Pro-tRNA(Pro) + 4 Ser-tRNA(Ser) + 4 Thr-tRNA(Thr) + Trp-tRNA(Trp) + 3 Tyr-tRNA(Tyr) + 13 Val-tRNA(Val) => 458 H+ + 458 phosphate + 229 ADP + 229 GDP + 10 tRNA(Ala) + 11 tRNA(Arg) + 4 tRNA(Asn) + 4 tRNA(Asp) + 2 tRNA(Gln) + 11 tRNA(Glu) + 6 tRNA(Gly) + 3 tRNA(His) + 4 tRNA(Ile) + 11 tRNA(Leu) + 13 tRNA(Lys) + 3 tRNA(Met) + 3 tRNA(Phe) + 4 tRNA(Pro) + 4 tRNA(Ser) + 4 tRNA(Thr) + tRNA(Trp) + 3 tRNA(Tyr) + 13 tRNA(Val) + YLR406C_peptide  (cytoplasm)

21151. r_YLR409C_peptide_translation
   3762 H2O + 1881 ATP + 1881 GTP + 53 Ala-tRNA(Ala) + 50 Arg-tRNA(Arg) + 43 Asn-tRNA(Asn) + 61 Asp-tRNA(Asp) + 8 Cys-tRNA(Cys) + 31 Gln-tRNA(Gln) + 51 Glu-tRNA(Glu) + 67 Gly-tRNA(Gly) + 24 His-tRNA(His) + 64 Ile-tRNA(Ile) + 82 Leu-tRNA(Leu) + 63 Lys-tRNA(Lys) + 18 Met-tRNA(Met) + 50 Phe-tRNA(Phe) + 28 Pro-tRNA(Pro) + 90 Ser-tRNA(Ser) + 63 Thr-tRNA(Thr) + 10 Trp-tRNA(Trp) + 23 Tyr-tRNA(Tyr) + 61 Val-tRNA(Val) => 3762 H+ + 3762 phosphate + 1881 ADP + 1881 GDP + 53 tRNA(Ala) + 50 tRNA(Arg) + 43 tRNA(Asn) + 61 tRNA(Asp) + 8 tRNA(Cys) + 31 tRNA(Gln) + 51 tRNA(Glu) + 67 tRNA(Gly) + 24 tRNA(His) + 64 tRNA(Ile) + 82 tRNA(Leu) + 63 tRNA(Lys) + 18 tRNA(Met) + 50 tRNA(Phe) + 28 tRNA(Pro) + 90 tRNA(Ser) + 63 tRNA(Thr) + 10 tRNA(Trp) + 23 tRNA(Tyr) + 61 tRNA(Val) + YLR409C_peptide  (cytoplasm)

21152. r_YLR421C_peptide_translation
   630 H2O + 315 ATP + 315 GTP + 4 Ala-tRNA(Ala) + 6 Arg-tRNA(Arg) + 10 Asn-tRNA(Asn) + 9 Asp-tRNA(Asp) + 2 Cys-tRNA(Cys) + 5 Gln-tRNA(Gln) + 21 Glu-tRNA(Glu) + 8 Gly-tRNA(Gly) + 11 Ile-tRNA(Ile) + 11 Leu-tRNA(Leu) + 11 Lys-tRNA(Lys) + 6 Met-tRNA(Met) + 7 Phe-tRNA(Phe) + 9 Pro-tRNA(Pro) + 17 Ser-tRNA(Ser) + 4 Thr-tRNA(Thr) + 4 Trp-tRNA(Trp) + 3 Tyr-tRNA(Tyr) + 9 Val-tRNA(Val) => 630 H+ + 630 phosphate + 315 ADP + 315 GDP + 4 tRNA(Ala) + 6 tRNA(Arg) + 10 tRNA(Asn) + 9 tRNA(Asp) + 2 tRNA(Cys) + 5 tRNA(Gln) + 21 tRNA(Glu) + 8 tRNA(Gly) + 11 tRNA(Ile) + 11 tRNA(Leu) + 11 tRNA(Lys) + 6 tRNA(Met) + 7 tRNA(Phe) + 9 tRNA(Pro) + 17 tRNA(Ser) + 4 tRNA(Thr) + 4 tRNA(Trp) + 3 tRNA(Tyr) + 9 tRNA(Val) + YLR421C_peptide  (cytoplasm)

21153. r_YLR430W_peptide_translation
   8930 H2O + 4465 ATP + 4465 GTP + 134 Ala-tRNA(Ala) + 110 Arg-tRNA(Arg) + 145 Asn-tRNA(Asn) + 133 Asp-tRNA(Asp) + 31 Cys-tRNA(Cys) + 84 Gln-tRNA(Gln) + 138 Glu-tRNA(Glu) + 87 Gly-tRNA(Gly) + 42 His-tRNA(His) + 146 Ile-tRNA(Ile) + 211 Leu-tRNA(Leu) + 188 Lys-tRNA(Lys) + 43 Met-tRNA(Met) + 102 Phe-tRNA(Phe) + 108 Pro-tRNA(Pro) + 210 Ser-tRNA(Ser) + 110 Thr-tRNA(Thr) + 19 Trp-tRNA(Trp) + 63 Tyr-tRNA(Tyr) + 128 Val-tRNA(Val) => 8930 H+ + 8930 phosphate + 4465 ADP + 4465 GDP + 134 tRNA(Ala) + 110 tRNA(Arg) + 145 tRNA(Asn) + 133 tRNA(Asp) + 31 tRNA(Cys) + 84 tRNA(Gln) + 138 tRNA(Glu) + 87 tRNA(Gly) + 42 tRNA(His) + 146 tRNA(Ile) + 211 tRNA(Leu) + 188 tRNA(Lys) + 43 tRNA(Met) + 102 tRNA(Phe) + 108 tRNA(Pro) + 210 tRNA(Ser) + 110 tRNA(Thr) + 19 tRNA(Trp) + 63 tRNA(Tyr) + 128 tRNA(Val) + YLR430W_peptide  (cytoplasm)

21154. r_YLR441C_peptide_translation
   1026 H2O + 513 ATP + 513 GTP + 15 Ala-tRNA(Ala) + 15 Arg-tRNA(Arg) + 11 Asn-tRNA(Asn) + 13 Asp-tRNA(Asp) + Cys-tRNA(Cys) + 11 Gln-tRNA(Gln) + 16 Glu-tRNA(Glu) + 16 Gly-tRNA(Gly) + 6 His-tRNA(His) + 14 Ile-tRNA(Ile) + 22 Leu-tRNA(Leu) + 34 Lys-tRNA(Lys) + 5 Met-tRNA(Met) + 11 Phe-tRNA(Phe) + 5 Pro-tRNA(Pro) + 16 Ser-tRNA(Ser) + 17 Thr-tRNA(Thr) + 2 Trp-tRNA(Trp) + 2 Tyr-tRNA(Tyr) + 24 Val-tRNA(Val) => 1026 H+ + 1026 phosphate + 513 ADP + 513 GDP + 15 tRNA(Ala) + 15 tRNA(Arg) + 11 tRNA(Asn) + 13 tRNA(Asp) + tRNA(Cys) + 11 tRNA(Gln) + 16 tRNA(Glu) + 16 tRNA(Gly) + 6 tRNA(His) + 14 tRNA(Ile) + 22 tRNA(Leu) + 34 tRNA(Lys) + 5 tRNA(Met) + 11 tRNA(Phe) + 5 tRNA(Pro) + 16 tRNA(Ser) + 17 tRNA(Thr) + 2 tRNA(Trp) + 2 tRNA(Tyr) + 24 tRNA(Val) + YLR441C_peptide  (cytoplasm)

21155. r_YLR448W_peptide_translation
   710 H2O + 355 ATP + 355 GTP + 14 Ala-tRNA(Ala) + 10 Arg-tRNA(Arg) + 7 Asn-tRNA(Asn) + 5 Asp-tRNA(Asp) + 7 Gln-tRNA(Gln) + 13 Glu-tRNA(Glu) + 7 Gly-tRNA(Gly) + 2 His-tRNA(His) + 4 Ile-tRNA(Ile) + 20 Leu-tRNA(Leu) + 26 Lys-tRNA(Lys) + 2 Met-tRNA(Met) + 7 Phe-tRNA(Phe) + 10 Pro-tRNA(Pro) + 7 Ser-tRNA(Ser) + 11 Thr-tRNA(Thr) + Trp-tRNA(Trp) + 5 Tyr-tRNA(Tyr) + 19 Val-tRNA(Val) => 710 H+ + 710 phosphate + 355 ADP + 355 GDP + 14 tRNA(Ala) + 10 tRNA(Arg) + 7 tRNA(Asn) + 5 tRNA(Asp) + 7 tRNA(Gln) + 13 tRNA(Glu) + 7 tRNA(Gly) + 2 tRNA(His) + 4 tRNA(Ile) + 20 tRNA(Leu) + 26 tRNA(Lys) + 2 tRNA(Met) + 7 tRNA(Phe) + 10 tRNA(Pro) + 7 tRNA(Ser) + 11 tRNA(Thr) + tRNA(Trp) + 5 tRNA(Tyr) + 19 tRNA(Val) + YLR448W_peptide  (cytoplasm)

21156. r_YLR449W_peptide_translation
   1574 H2O + 787 ATP + 787 GTP + 19 Ala-tRNA(Ala) + 12 Arg-tRNA(Arg) + 15 Asn-tRNA(Asn) + 40 Asp-tRNA(Asp) + Cys-tRNA(Cys) + 10 Gln-tRNA(Gln) + 54 Glu-tRNA(Glu) + 26 Gly-tRNA(Gly) + 3 His-tRNA(His) + 19 Ile-tRNA(Ile) + 24 Leu-tRNA(Leu) + 47 Lys-tRNA(Lys) + 7 Met-tRNA(Met) + 9 Phe-tRNA(Phe) + 22 Pro-tRNA(Pro) + 30 Ser-tRNA(Ser) + 18 Thr-tRNA(Thr) + Trp-tRNA(Trp) + 12 Tyr-tRNA(Tyr) + 24 Val-tRNA(Val) => 1574 H+ + 1574 phosphate + 787 ADP + 787 GDP + 19 tRNA(Ala) + 12 tRNA(Arg) + 15 tRNA(Asn) + 40 tRNA(Asp) + tRNA(Cys) + 10 tRNA(Gln) + 54 tRNA(Glu) + 26 tRNA(Gly) + 3 tRNA(His) + 19 tRNA(Ile) + 24 tRNA(Leu) + 47 tRNA(Lys) + 7 tRNA(Met) + 9 tRNA(Phe) + 22 tRNA(Pro) + 30 tRNA(Ser) + 18 tRNA(Thr) + tRNA(Trp) + 12 tRNA(Tyr) + 24 tRNA(Val) + YLR449W_peptide  (cytoplasm)

21157. r_YML024W_peptide_translation
   550 H2O + 275 ATP + 275 GTP + 6 Ala-tRNA(Ala) + 17 Arg-tRNA(Arg) + 6 Asn-tRNA(Asn) + 7 Asp-tRNA(Asp) + Cys-tRNA(Cys) + 7 Gln-tRNA(Gln) + 7 Glu-tRNA(Glu) + 6 Gly-tRNA(Gly) + His-tRNA(His) + 7 Ile-tRNA(Ile) + 15 Leu-tRNA(Leu) + 14 Lys-tRNA(Lys) + 3 Met-tRNA(Met) + 2 Phe-tRNA(Phe) + 4 Pro-tRNA(Pro) + 10 Ser-tRNA(Ser) + 8 Thr-tRNA(Thr) + 5 Tyr-tRNA(Tyr) + 11 Val-tRNA(Val) => 550 H+ + 550 phosphate + 275 ADP + 275 GDP + 6 tRNA(Ala) + 17 tRNA(Arg) + 6 tRNA(Asn) + 7 tRNA(Asp) + tRNA(Cys) + 7 tRNA(Gln) + 7 tRNA(Glu) + 6 tRNA(Gly) + tRNA(His) + 7 tRNA(Ile) + 15 tRNA(Leu) + 14 tRNA(Lys) + 3 tRNA(Met) + 2 tRNA(Phe) + 4 tRNA(Pro) + 10 tRNA(Ser) + 8 tRNA(Thr) + 5 tRNA(Tyr) + 11 tRNA(Val) + YML024W_peptide  (cytoplasm)

21158. r_YML026C_peptide_translation
   590 H2O + 295 ATP + 295 GTP + 7 Ala-tRNA(Ala) + 16 Arg-tRNA(Arg) + 9 Asn-tRNA(Asn) + 8 Asp-tRNA(Asp) + Cys-tRNA(Cys) + 8 Gln-tRNA(Gln) + 7 Glu-tRNA(Glu) + 10 Gly-tRNA(Gly) + 7 His-tRNA(His) + 10 Ile-tRNA(Ile) + 15 Leu-tRNA(Leu) + 11 Lys-tRNA(Lys) + 3 Met-tRNA(Met) + 3 Phe-tRNA(Phe) + 2 Pro-tRNA(Pro) + 4 Ser-tRNA(Ser) + 10 Thr-tRNA(Thr) + 2 Trp-tRNA(Trp) + 4 Tyr-tRNA(Tyr) + 10 Val-tRNA(Val) => 590 H+ + 590 phosphate + 295 ADP + 295 GDP + 7 tRNA(Ala) + 16 tRNA(Arg) + 9 tRNA(Asn) + 8 tRNA(Asp) + tRNA(Cys) + 8 tRNA(Gln) + 7 tRNA(Glu) + 10 tRNA(Gly) + 7 tRNA(His) + 10 tRNA(Ile) + 15 tRNA(Leu) + 11 tRNA(Lys) + 3 tRNA(Met) + 3 tRNA(Phe) + 2 tRNA(Pro) + 4 tRNA(Ser) + 10 tRNA(Thr) + 2 tRNA(Trp) + 4 tRNA(Tyr) + 10 tRNA(Val) + YML026C_peptide  (cytoplasm)

21159. r_YML063W_peptide_translation
   1026 H2O + 513 ATP + 513 GTP + 15 Ala-tRNA(Ala) + 16 Arg-tRNA(Arg) + 13 Asn-tRNA(Asn) + 13 Asp-tRNA(Asp) + Cys-tRNA(Cys) + 10 Gln-tRNA(Gln) + 16 Glu-tRNA(Glu) + 15 Gly-tRNA(Gly) + 6 His-tRNA(His) + 13 Ile-tRNA(Ile) + 23 Leu-tRNA(Leu) + 33 Lys-tRNA(Lys) + 5 Met-tRNA(Met) + 11 Phe-tRNA(Phe) + 5 Pro-tRNA(Pro) + 16 Ser-tRNA(Ser) + 16 Thr-tRNA(Thr) + 2 Trp-tRNA(Trp) + 2 Tyr-tRNA(Tyr) + 25 Val-tRNA(Val) => 1026 H+ + 1026 phosphate + 513 ADP + 513 GDP + 15 tRNA(Ala) + 16 tRNA(Arg) + 13 tRNA(Asn) + 13 tRNA(Asp) + tRNA(Cys) + 10 tRNA(Gln) + 16 tRNA(Glu) + 15 tRNA(Gly) + 6 tRNA(His) + 13 tRNA(Ile) + 23 tRNA(Leu) + 33 tRNA(Lys) + 5 tRNA(Met) + 11 tRNA(Phe) + 5 tRNA(Pro) + 16 tRNA(Ser) + 16 tRNA(Thr) + 2 tRNA(Trp) + 2 tRNA(Tyr) + 25 tRNA(Val) + YML063W_peptide  (cytoplasm)

21160. r_YML073C_peptide_translation
   710 H2O + 355 ATP + 355 GTP + 16 Ala-tRNA(Ala) + 10 Arg-tRNA(Arg) + 8 Asn-tRNA(Asn) + 5 Asp-tRNA(Asp) + 6 Gln-tRNA(Gln) + 13 Glu-tRNA(Glu) + 7 Gly-tRNA(Gly) + 2 His-tRNA(His) + 6 Ile-tRNA(Ile) + 19 Leu-tRNA(Leu) + 27 Lys-tRNA(Lys) + 3 Met-tRNA(Met) + 7 Phe-tRNA(Phe) + 9 Pro-tRNA(Pro) + 9 Ser-tRNA(Ser) + 7 Thr-tRNA(Thr) + Trp-tRNA(Trp) + 5 Tyr-tRNA(Tyr) + 17 Val-tRNA(Val) => 710 H+ + 710 phosphate + 355 ADP + 355 GDP + 16 tRNA(Ala) + 10 tRNA(Arg) + 8 tRNA(Asn) + 5 tRNA(Asp) + 6 tRNA(Gln) + 13 tRNA(Glu) + 7 tRNA(Gly) + 2 tRNA(His) + 6 tRNA(Ile) + 19 tRNA(Leu) + 27 tRNA(Lys) + 3 tRNA(Met) + 7 tRNA(Phe) + 9 tRNA(Pro) + 9 tRNA(Ser) + 7 tRNA(Thr) + tRNA(Trp) + 5 tRNA(Tyr) + 17 tRNA(Val) + YML073C_peptide  (cytoplasm)

21161. r_YML074C_peptide_translation
   1650 H2O + 825 ATP + 825 GTP + 18 Ala-tRNA(Ala) + 12 Arg-tRNA(Arg) + 10 Asn-tRNA(Asn) + 45 Asp-tRNA(Asp) + 12 Gln-tRNA(Gln) + 73 Glu-tRNA(Glu) + 28 Gly-tRNA(Gly) + 3 His-tRNA(His) + 24 Ile-tRNA(Ile) + 22 Leu-tRNA(Leu) + 48 Lys-tRNA(Lys) + 9 Met-tRNA(Met) + 11 Phe-tRNA(Phe) + 24 Pro-tRNA(Pro) + 22 Ser-tRNA(Ser) + 17 Thr-tRNA(Thr) + Trp-tRNA(Trp) + 10 Tyr-tRNA(Tyr) + 23 Val-tRNA(Val) => 1650 H+ + 1650 phosphate + 825 ADP + 825 GDP + 18 tRNA(Ala) + 12 tRNA(Arg) + 10 tRNA(Asn) + 45 tRNA(Asp) + 12 tRNA(Gln) + 73 tRNA(Glu) + 28 tRNA(Gly) + 3 tRNA(His) + 24 tRNA(Ile) + 22 tRNA(Leu) + 48 tRNA(Lys) + 9 tRNA(Met) + 11 tRNA(Phe) + 24 tRNA(Pro) + 22 tRNA(Ser) + 17 tRNA(Thr) + tRNA(Trp) + 10 tRNA(Tyr) + 23 tRNA(Val) + YML074C_peptide  (cytoplasm)

21162. r_YML092C_peptide_translation
   1006 H2O + 503 ATP + 503 GTP + 18 Ala-tRNA(Ala) + 9 Arg-tRNA(Arg) + 6 Asn-tRNA(Asn) + 14 Asp-tRNA(Asp) + 6 Gln-tRNA(Gln) + 17 Glu-tRNA(Glu) + 23 Gly-tRNA(Gly) + 3 His-tRNA(His) + 15 Ile-tRNA(Ile) + 26 Leu-tRNA(Leu) + 18 Lys-tRNA(Lys) + 5 Met-tRNA(Met) + 9 Phe-tRNA(Phe) + 12 Pro-tRNA(Pro) + 23 Ser-tRNA(Ser) + 19 Thr-tRNA(Thr) + 2 Trp-tRNA(Trp) + 10 Tyr-tRNA(Tyr) + 16 Val-tRNA(Val) => 1006 H+ + 1006 phosphate + 503 ADP + 503 GDP + 18 tRNA(Ala) + 9 tRNA(Arg) + 6 tRNA(Asn) + 14 tRNA(Asp) + 6 tRNA(Gln) + 17 tRNA(Glu) + 23 tRNA(Gly) + 3 tRNA(His) + 15 tRNA(Ile) + 26 tRNA(Leu) + 18 tRNA(Lys) + 5 tRNA(Met) + 9 tRNA(Phe) + 12 tRNA(Pro) + 23 tRNA(Ser) + 19 tRNA(Thr) + 2 tRNA(Trp) + 10 tRNA(Tyr) + 16 tRNA(Val) + YML092C_peptide  (cytoplasm)

21163. r_YML093W_peptide_translation
   3602 H2O + 1801 ATP + 1801 GTP + 53 Ala-tRNA(Ala) + 56 Arg-tRNA(Arg) + 63 Asn-tRNA(Asn) + 89 Asp-tRNA(Asp) + 40 Gln-tRNA(Gln) + 113 Glu-tRNA(Glu) + 38 Gly-tRNA(Gly) + 11 His-tRNA(His) + 38 Ile-tRNA(Ile) + 59 Leu-tRNA(Leu) + 99 Lys-tRNA(Lys) + 27 Met-tRNA(Met) + 18 Phe-tRNA(Phe) + 25 Pro-tRNA(Pro) + 74 Ser-tRNA(Ser) + 39 Thr-tRNA(Thr) + 7 Trp-tRNA(Trp) + 12 Tyr-tRNA(Tyr) + 39 Val-tRNA(Val) => 3602 H+ + 3602 phosphate + 1801 ADP + 1801 GDP + 53 tRNA(Ala) + 56 tRNA(Arg) + 63 tRNA(Asn) + 89 tRNA(Asp) + 40 tRNA(Gln) + 113 tRNA(Glu) + 38 tRNA(Gly) + 11 tRNA(His) + 38 tRNA(Ile) + 59 tRNA(Leu) + 99 tRNA(Lys) + 27 tRNA(Met) + 18 tRNA(Phe) + 25 tRNA(Pro) + 74 tRNA(Ser) + 39 tRNA(Thr) + 7 tRNA(Trp) + 12 tRNA(Tyr) + 39 tRNA(Val) + YML093W_peptide  (cytoplasm)

21164. r_YMR049C_peptide_translation
   3234 H2O + 1617 ATP + 1617 GTP + 43 Ala-tRNA(Ala) + 38 Arg-tRNA(Arg) + 41 Asn-tRNA(Asn) + 72 Asp-tRNA(Asp) + 5 Cys-tRNA(Cys) + 19 Gln-tRNA(Gln) + 74 Glu-tRNA(Glu) + 41 Gly-tRNA(Gly) + 19 His-tRNA(His) + 53 Ile-tRNA(Ile) + 67 Leu-tRNA(Leu) + 69 Lys-tRNA(Lys) + 14 Met-tRNA(Met) + 19 Phe-tRNA(Phe) + 48 Pro-tRNA(Pro) + 64 Ser-tRNA(Ser) + 40 Thr-tRNA(Thr) + 14 Trp-tRNA(Trp) + 27 Tyr-tRNA(Tyr) + 41 Val-tRNA(Val) => 3234 H+ + 3234 phosphate + 1617 ADP + 1617 GDP + 43 tRNA(Ala) + 38 tRNA(Arg) + 41 tRNA(Asn) + 72 tRNA(Asp) + 5 tRNA(Cys) + 19 tRNA(Gln) + 74 tRNA(Glu) + 41 tRNA(Gly) + 19 tRNA(His) + 53 tRNA(Ile) + 67 tRNA(Leu) + 69 tRNA(Lys) + 14 tRNA(Met) + 19 tRNA(Phe) + 48 tRNA(Pro) + 64 tRNA(Ser) + 40 tRNA(Thr) + 14 tRNA(Trp) + 27 tRNA(Tyr) + 41 tRNA(Val) + YMR049C_peptide  (cytoplasm)

21165. r_YMR093W_peptide_translation
   2058 H2O + 1029 ATP + 1029 GTP + 35 Ala-tRNA(Ala) + 33 Arg-tRNA(Arg) + 27 Asn-tRNA(Asn) + 27 Asp-tRNA(Asp) + 5 Cys-tRNA(Cys) + 24 Gln-tRNA(Gln) + 24 Glu-tRNA(Glu) + 24 Gly-tRNA(Gly) + 15 His-tRNA(His) + 24 Ile-tRNA(Ile) + 47 Leu-tRNA(Leu) + 31 Lys-tRNA(Lys) + 9 Met-tRNA(Met) + 20 Phe-tRNA(Phe) + 22 Pro-tRNA(Pro) + 52 Ser-tRNA(Ser) + 35 Thr-tRNA(Thr) + 7 Trp-tRNA(Trp) + 15 Tyr-tRNA(Tyr) + 38 Val-tRNA(Val) => 2058 H+ + 2058 phosphate + 1029 ADP + 1029 GDP + 35 tRNA(Ala) + 33 tRNA(Arg) + 27 tRNA(Asn) + 27 tRNA(Asp) + 5 tRNA(Cys) + 24 tRNA(Gln) + 24 tRNA(Glu) + 24 tRNA(Gly) + 15 tRNA(His) + 24 tRNA(Ile) + 47 tRNA(Leu) + 31 tRNA(Lys) + 9 tRNA(Met) + 20 tRNA(Phe) + 22 tRNA(Pro) + 52 tRNA(Ser) + 35 tRNA(Thr) + 7 tRNA(Trp) + 15 tRNA(Tyr) + 38 tRNA(Val) + YMR093W_peptide  (cytoplasm)

21166. r_YMR116C_peptide_translation
   1282 H2O + 641 ATP + 641 GTP + 35 Ala-tRNA(Ala) + 10 Arg-tRNA(Arg) + 15 Asn-tRNA(Asn) + 25 Asp-tRNA(Asp) + 2 Cys-tRNA(Cys) + 12 Gln-tRNA(Gln) + 9 Glu-tRNA(Glu) + 22 Gly-tRNA(Gly) + 7 His-tRNA(His) + 16 Ile-tRNA(Ile) + 29 Leu-tRNA(Leu) + 19 Lys-tRNA(Lys) + 8 Met-tRNA(Met) + 10 Phe-tRNA(Phe) + 8 Pro-tRNA(Pro) + 28 Ser-tRNA(Ser) + 23 Thr-tRNA(Thr) + 11 Trp-tRNA(Trp) + 7 Tyr-tRNA(Tyr) + 24 Val-tRNA(Val) => 1282 H+ + 1282 phosphate + 641 ADP + 641 GDP + 35 tRNA(Ala) + 10 tRNA(Arg) + 15 tRNA(Asn) + 25 tRNA(Asp) + 2 tRNA(Cys) + 12 tRNA(Gln) + 9 tRNA(Glu) + 22 tRNA(Gly) + 7 tRNA(His) + 16 tRNA(Ile) + 29 tRNA(Leu) + 19 tRNA(Lys) + 8 tRNA(Met) + 10 tRNA(Phe) + 8 tRNA(Pro) + 28 tRNA(Ser) + 23 tRNA(Thr) + 11 tRNA(Trp) + 7 tRNA(Tyr) + 24 tRNA(Val) + YMR116C_peptide  (cytoplasm)

21167. r_YMR121C_peptide_translation
   822 H2O + 411 ATP + 411 GTP + 15 Ala-tRNA(Ala) + 33 Arg-tRNA(Arg) + 13 Asn-tRNA(Asn) + 5 Asp-tRNA(Asp) + Cys-tRNA(Cys) + 9 Gln-tRNA(Gln) + 9 Glu-tRNA(Glu) + 13 Gly-tRNA(Gly) + 5 His-tRNA(His) + 6 Ile-tRNA(Ile) + 13 Leu-tRNA(Leu) + 22 Lys-tRNA(Lys) + 2 Met-tRNA(Met) + 4 Phe-tRNA(Phe) + 7 Pro-tRNA(Pro) + 6 Ser-tRNA(Ser) + 10 Thr-tRNA(Thr) + 5 Trp-tRNA(Trp) + 12 Tyr-tRNA(Tyr) + 15 Val-tRNA(Val) => 822 H+ + 822 phosphate + 411 ADP + 411 GDP + 15 tRNA(Ala) + 33 tRNA(Arg) + 13 tRNA(Asn) + 5 tRNA(Asp) + tRNA(Cys) + 9 tRNA(Gln) + 9 tRNA(Glu) + 13 tRNA(Gly) + 5 tRNA(His) + 6 tRNA(Ile) + 13 tRNA(Leu) + 22 tRNA(Lys) + 2 tRNA(Met) + 4 tRNA(Phe) + 7 tRNA(Pro) + 6 tRNA(Ser) + 10 tRNA(Thr) + 5 tRNA(Trp) + 12 tRNA(Tyr) + 15 tRNA(Val) + YMR121C_peptide  (cytoplasm)

21168. r_YMR128W_peptide_translation
   5074 H2O + 2537 ATP + 2537 GTP + 58 Ala-tRNA(Ala) + 69 Arg-tRNA(Arg) + 60 Asn-tRNA(Asn) + 81 Asp-tRNA(Asp) + 10 Cys-tRNA(Cys) + 47 Gln-tRNA(Gln) + 128 Glu-tRNA(Glu) + 69 Gly-tRNA(Gly) + 25 His-tRNA(His) + 81 Ile-tRNA(Ile) + 98 Leu-tRNA(Leu) + 123 Lys-tRNA(Lys) + 34 Met-tRNA(Met) + 56 Phe-tRNA(Phe) + 64 Pro-tRNA(Pro) + 87 Ser-tRNA(Ser) + 66 Thr-tRNA(Thr) + 6 Trp-tRNA(Trp) + 35 Tyr-tRNA(Tyr) + 71 Val-tRNA(Val) => 5074 H+ + 5074 phosphate + 2537 ADP + 2537 GDP + 58 tRNA(Ala) + 69 tRNA(Arg) + 60 tRNA(Asn) + 81 tRNA(Asp) + 10 tRNA(Cys) + 47 tRNA(Gln) + 128 tRNA(Glu) + 69 tRNA(Gly) + 25 tRNA(His) + 81 tRNA(Ile) + 98 tRNA(Leu) + 123 tRNA(Lys) + 34 tRNA(Met) + 56 tRNA(Phe) + 64 tRNA(Pro) + 87 tRNA(Ser) + 66 tRNA(Thr) + 6 tRNA(Trp) + 35 tRNA(Tyr) + 71 tRNA(Val) + YMR128W_peptide  (cytoplasm)

21169. r_YMR142C_peptide_translation
   802 H2O + 401 ATP + 401 GTP + 33 Ala-tRNA(Ala) + 26 Arg-tRNA(Arg) + 8 Asn-tRNA(Asn) + 7 Asp-tRNA(Asp) + 9 Gln-tRNA(Gln) + 14 Glu-tRNA(Glu) + 8 Gly-tRNA(Gly) + 4 His-tRNA(His) + 10 Ile-tRNA(Ile) + 11 Leu-tRNA(Leu) + 20 Lys-tRNA(Lys) + 2 Met-tRNA(Met) + 8 Phe-tRNA(Phe) + 9 Pro-tRNA(Pro) + 6 Ser-tRNA(Ser) + 7 Thr-tRNA(Thr) + Trp-tRNA(Trp) + 3 Tyr-tRNA(Tyr) + 14 Val-tRNA(Val) => 802 H+ + 802 phosphate + 401 ADP + 401 GDP + 33 tRNA(Ala) + 26 tRNA(Arg) + 8 tRNA(Asn) + 7 tRNA(Asp) + 9 tRNA(Gln) + 14 tRNA(Glu) + 8 tRNA(Gly) + 4 tRNA(His) + 10 tRNA(Ile) + 11 tRNA(Leu) + 20 tRNA(Lys) + 2 tRNA(Met) + 8 tRNA(Phe) + 9 tRNA(Pro) + 6 tRNA(Ser) + 7 tRNA(Thr) + tRNA(Trp) + 3 tRNA(Tyr) + 14 tRNA(Val) + YMR142C_peptide  (cytoplasm)

21170. r_YMR143W_peptide_translation
   578 H2O + 289 ATP + 289 GTP + 12 Ala-tRNA(Ala) + 10 Arg-tRNA(Arg) + 3 Asn-tRNA(Asn) + 5 Asp-tRNA(Asp) + 6 Gln-tRNA(Gln) + 6 Glu-tRNA(Glu) + 12 Gly-tRNA(Gly) + 3 His-tRNA(His) + 8 Ile-tRNA(Ile) + 11 Leu-tRNA(Leu) + 17 Lys-tRNA(Lys) + 2 Met-tRNA(Met) + 6 Phe-tRNA(Phe) + 6 Pro-tRNA(Pro) + 11 Ser-tRNA(Ser) + 6 Thr-tRNA(Thr) + 6 Tyr-tRNA(Tyr) + 14 Val-tRNA(Val) => 578 H+ + 578 phosphate + 289 ADP + 289 GDP + 12 tRNA(Ala) + 10 tRNA(Arg) + 3 tRNA(Asn) + 5 tRNA(Asp) + 6 tRNA(Gln) + 6 tRNA(Glu) + 12 tRNA(Gly) + 3 tRNA(His) + 8 tRNA(Ile) + 11 tRNA(Leu) + 17 tRNA(Lys) + 2 tRNA(Met) + 6 tRNA(Phe) + 6 tRNA(Pro) + 11 tRNA(Ser) + 6 tRNA(Thr) + 6 tRNA(Tyr) + 14 tRNA(Val) + YMR143W_peptide  (cytoplasm)

21171. r_YMR194W_peptide_translation
   406 H2O + 203 ATP + 203 GTP + 11 Ala-tRNA(Ala) + 12 Arg-tRNA(Arg) + 5 Asn-tRNA(Asn) + Asp-tRNA(Asp) + 5 Glu-tRNA(Glu) + 7 Gly-tRNA(Gly) + His-tRNA(His) + 8 Ile-tRNA(Ile) + 6 Leu-tRNA(Leu) + 14 Lys-tRNA(Lys) + 4 Met-tRNA(Met) + 2 Phe-tRNA(Phe) + 3 Pro-tRNA(Pro) + 8 Ser-tRNA(Ser) + 6 Thr-tRNA(Thr) + 2 Tyr-tRNA(Tyr) + 6 Val-tRNA(Val) => 406 H+ + 406 phosphate + 203 ADP + 203 GDP + 11 tRNA(Ala) + 12 tRNA(Arg) + 5 tRNA(Asn) + tRNA(Asp) + 5 tRNA(Glu) + 7 tRNA(Gly) + tRNA(His) + 8 tRNA(Ile) + 6 tRNA(Leu) + 14 tRNA(Lys) + 4 tRNA(Met) + 2 tRNA(Phe) + 3 tRNA(Pro) + 8 tRNA(Ser) + 6 tRNA(Thr) + 2 tRNA(Tyr) + 6 tRNA(Val) + YMR194W_peptide  (cytoplasm)

21172. r_YMR229C_peptide_translation
   6922 H2O + 3461 ATP + 3461 GTP + 97 Ala-tRNA(Ala) + 66 Arg-tRNA(Arg) + 83 Asn-tRNA(Asn) + 128 Asp-tRNA(Asp) + 12 Cys-tRNA(Cys) + 43 Gln-tRNA(Gln) + 144 Glu-tRNA(Glu) + 88 Gly-tRNA(Gly) + 31 His-tRNA(His) + 131 Ile-tRNA(Ile) + 159 Leu-tRNA(Leu) + 181 Lys-tRNA(Lys) + 13 Met-tRNA(Met) + 69 Phe-tRNA(Phe) + 50 Pro-tRNA(Pro) + 162 Ser-tRNA(Ser) + 98 Thr-tRNA(Thr) + 11 Trp-tRNA(Trp) + 34 Tyr-tRNA(Tyr) + 130 Val-tRNA(Val) => 6922 H+ + 6922 phosphate + 3461 ADP + 3461 GDP + 97 tRNA(Ala) + 66 tRNA(Arg) + 83 tRNA(Asn) + 128 tRNA(Asp) + 12 tRNA(Cys) + 43 tRNA(Gln) + 144 tRNA(Glu) + 88 tRNA(Gly) + 31 tRNA(His) + 131 tRNA(Ile) + 159 tRNA(Leu) + 181 tRNA(Lys) + 13 tRNA(Met) + 69 tRNA(Phe) + 50 tRNA(Pro) + 162 tRNA(Ser) + 98 tRNA(Thr) + 11 tRNA(Trp) + 34 tRNA(Tyr) + 130 tRNA(Val) + YMR229C_peptide  (cytoplasm)

21173. r_YMR230W_peptide_translation
   426 H2O + 213 ATP + 213 GTP + 3 Ala-tRNA(Ala) + 6 Arg-tRNA(Arg) + 5 Asn-tRNA(Asn) + 2 Asp-tRNA(Asp) + 10 Gln-tRNA(Gln) + 10 Glu-tRNA(Glu) + 4 Gly-tRNA(Gly) + 3 His-tRNA(His) + 5 Ile-tRNA(Ile) + 9 Leu-tRNA(Leu) + 9 Lys-tRNA(Lys) + 3 Met-tRNA(Met) + 3 Phe-tRNA(Phe) + 5 Pro-tRNA(Pro) + 4 Ser-tRNA(Ser) + 6 Thr-tRNA(Thr) + Trp-tRNA(Trp) + 11 Tyr-tRNA(Tyr) + 7 Val-tRNA(Val) => 426 H+ + 426 phosphate + 213 ADP + 213 GDP + 3 tRNA(Ala) + 6 tRNA(Arg) + 5 tRNA(Asn) + 2 tRNA(Asp) + 10 tRNA(Gln) + 10 tRNA(Glu) + 4 tRNA(Gly) + 3 tRNA(His) + 5 tRNA(Ile) + 9 tRNA(Leu) + 9 tRNA(Lys) + 3 tRNA(Met) + 3 tRNA(Phe) + 5 tRNA(Pro) + 4 tRNA(Ser) + 6 tRNA(Thr) + tRNA(Trp) + 11 tRNA(Tyr) + 7 tRNA(Val) + YMR230W_peptide  (cytoplasm)

21174. r_YMR242C_peptide_translation
   694 H2O + 347 ATP + 347 GTP + 12 Ala-tRNA(Ala) + 16 Arg-tRNA(Arg) + 5 Asn-tRNA(Asn) + 5 Asp-tRNA(Asp) + 7 Gln-tRNA(Gln) + 10 Glu-tRNA(Glu) + 4 Gly-tRNA(Gly) + 7 His-tRNA(His) + 10 Ile-tRNA(Ile) + 9 Leu-tRNA(Leu) + 19 Lys-tRNA(Lys) + 5 Met-tRNA(Met) + 10 Phe-tRNA(Phe) + 7 Pro-tRNA(Pro) + 12 Ser-tRNA(Ser) + 9 Thr-tRNA(Thr) + 2 Trp-tRNA(Trp) + 9 Tyr-tRNA(Tyr) + 15 Val-tRNA(Val) => 694 H+ + 694 phosphate + 347 ADP + 347 GDP + 12 tRNA(Ala) + 16 tRNA(Arg) + 5 tRNA(Asn) + 5 tRNA(Asp) + 7 tRNA(Gln) + 10 tRNA(Glu) + 4 tRNA(Gly) + 7 tRNA(His) + 10 tRNA(Ile) + 9 tRNA(Leu) + 19 tRNA(Lys) + 5 tRNA(Met) + 10 tRNA(Phe) + 7 tRNA(Pro) + 12 tRNA(Ser) + 9 tRNA(Thr) + 2 tRNA(Trp) + 9 tRNA(Tyr) + 15 tRNA(Val) + YMR242C_peptide  (cytoplasm)

21175. r_YMR285C_peptide_translation
   2066 H2O + 1033 ATP + 1033 GTP + 23 Ala-tRNA(Ala) + 26 Arg-tRNA(Arg) + 26 Asn-tRNA(Asn) + 35 Asp-tRNA(Asp) + 10 Cys-tRNA(Cys) + 21 Gln-tRNA(Gln) + 39 Glu-tRNA(Glu) + 30 Gly-tRNA(Gly) + 19 His-tRNA(His) + 18 Ile-tRNA(Ile) + 42 Leu-tRNA(Leu) + 50 Lys-tRNA(Lys) + 15 Met-tRNA(Met) + 24 Phe-tRNA(Phe) + 24 Pro-tRNA(Pro) + 33 Ser-tRNA(Ser) + 21 Thr-tRNA(Thr) + 8 Trp-tRNA(Trp) + 19 Tyr-tRNA(Tyr) + 33 Val-tRNA(Val) => 2066 H+ + 2066 phosphate + 1033 ADP + 1033 GDP + 23 tRNA(Ala) + 26 tRNA(Arg) + 26 tRNA(Asn) + 35 tRNA(Asp) + 10 tRNA(Cys) + 21 tRNA(Gln) + 39 tRNA(Glu) + 30 tRNA(Gly) + 19 tRNA(His) + 18 tRNA(Ile) + 42 tRNA(Leu) + 50 tRNA(Lys) + 15 tRNA(Met) + 24 tRNA(Phe) + 24 tRNA(Pro) + 33 tRNA(Ser) + 21 tRNA(Thr) + 8 tRNA(Trp) + 19 tRNA(Tyr) + 33 tRNA(Val) + YMR285C_peptide  (cytoplasm)

21176. r_YMR290C_peptide_translation
   2026 H2O + 1013 ATP + 1013 GTP + 34 Ala-tRNA(Ala) + 28 Arg-tRNA(Arg) + 23 Asn-tRNA(Asn) + 24 Asp-tRNA(Asp) + 5 Cys-tRNA(Cys) + 22 Gln-tRNA(Gln) + 33 Glu-tRNA(Glu) + 31 Gly-tRNA(Gly) + 8 His-tRNA(His) + 34 Ile-tRNA(Ile) + 53 Leu-tRNA(Leu) + 45 Lys-tRNA(Lys) + 10 Met-tRNA(Met) + 24 Phe-tRNA(Phe) + 26 Pro-tRNA(Pro) + 29 Ser-tRNA(Ser) + 35 Thr-tRNA(Thr) + Trp-tRNA(Trp) + 14 Tyr-tRNA(Tyr) + 27 Val-tRNA(Val) => 2026 H+ + 2026 phosphate + 1013 ADP + 1013 GDP + 34 tRNA(Ala) + 28 tRNA(Arg) + 23 tRNA(Asn) + 24 tRNA(Asp) + 5 tRNA(Cys) + 22 tRNA(Gln) + 33 tRNA(Glu) + 31 tRNA(Gly) + 8 tRNA(His) + 34 tRNA(Ile) + 53 tRNA(Leu) + 45 tRNA(Lys) + 10 tRNA(Met) + 24 tRNA(Phe) + 26 tRNA(Pro) + 29 tRNA(Ser) + 35 tRNA(Thr) + tRNA(Trp) + 14 tRNA(Tyr) + 27 tRNA(Val) + YMR290C_peptide  (cytoplasm)

21177. r_YMR314W_peptide_translation
   942 H2O + 471 ATP + 471 GTP + 20 Ala-tRNA(Ala) + 12 Arg-tRNA(Arg) + 11 Asn-tRNA(Asn) + 14 Asp-tRNA(Asp) + 3 Cys-tRNA(Cys) + 10 Gln-tRNA(Gln) + 12 Glu-tRNA(Glu) + 21 Gly-tRNA(Gly) + 4 His-tRNA(His) + 14 Ile-tRNA(Ile) + 26 Leu-tRNA(Leu) + 14 Lys-tRNA(Lys) + 3 Met-tRNA(Met) + 7 Phe-tRNA(Phe) + 6 Pro-tRNA(Pro) + 17 Ser-tRNA(Ser) + 14 Thr-tRNA(Thr) + 12 Tyr-tRNA(Tyr) + 15 Val-tRNA(Val) => 942 H+ + 942 phosphate + 471 ADP + 471 GDP + 20 tRNA(Ala) + 12 tRNA(Arg) + 11 tRNA(Asn) + 14 tRNA(Asp) + 3 tRNA(Cys) + 10 tRNA(Gln) + 12 tRNA(Glu) + 21 tRNA(Gly) + 4 tRNA(His) + 14 tRNA(Ile) + 26 tRNA(Leu) + 14 tRNA(Lys) + 3 tRNA(Met) + 7 tRNA(Phe) + 6 tRNA(Pro) + 17 tRNA(Ser) + 14 tRNA(Thr) + 12 tRNA(Tyr) + 15 tRNA(Val) + YMR314W_peptide  (cytoplasm)

21178. r_YNL002C_peptide_translation
   1294 H2O + 647 ATP + 647 GTP + 21 Ala-tRNA(Ala) + 25 Arg-tRNA(Arg) + 21 Asn-tRNA(Asn) + 13 Asp-tRNA(Asp) + 2 Cys-tRNA(Cys) + 10 Gln-tRNA(Gln) + 34 Glu-tRNA(Glu) + 14 Gly-tRNA(Gly) + 4 His-tRNA(His) + 29 Ile-tRNA(Ile) + 30 Leu-tRNA(Leu) + 33 Lys-tRNA(Lys) + 3 Met-tRNA(Met) + 11 Phe-tRNA(Phe) + 10 Pro-tRNA(Pro) + 22 Ser-tRNA(Ser) + 16 Thr-tRNA(Thr) + 4 Tyr-tRNA(Tyr) + 21 Val-tRNA(Val) => 1294 H+ + 1294 phosphate + 647 ADP + 647 GDP + 21 tRNA(Ala) + 25 tRNA(Arg) + 21 tRNA(Asn) + 13 tRNA(Asp) + 2 tRNA(Cys) + 10 tRNA(Gln) + 34 tRNA(Glu) + 14 tRNA(Gly) + 4 tRNA(His) + 29 tRNA(Ile) + 30 tRNA(Leu) + 33 tRNA(Lys) + 3 tRNA(Met) + 11 tRNA(Phe) + 10 tRNA(Pro) + 22 tRNA(Ser) + 16 tRNA(Thr) + 4 tRNA(Tyr) + 21 tRNA(Val) + YNL002C_peptide  (cytoplasm)

21179. r_YNL061W_peptide_translation
   2478 H2O + 1239 ATP + 1239 GTP + 52 Ala-tRNA(Ala) + 33 Arg-tRNA(Arg) + 28 Asn-tRNA(Asn) + 49 Asp-tRNA(Asp) + 7 Cys-tRNA(Cys) + 19 Gln-tRNA(Gln) + 73 Glu-tRNA(Glu) + 31 Gly-tRNA(Gly) + 10 His-tRNA(His) + 31 Ile-tRNA(Ile) + 48 Leu-tRNA(Leu) + 57 Lys-tRNA(Lys) + 12 Met-tRNA(Met) + 26 Phe-tRNA(Phe) + 27 Pro-tRNA(Pro) + 35 Ser-tRNA(Ser) + 31 Thr-tRNA(Thr) + Trp-tRNA(Trp) + 16 Tyr-tRNA(Tyr) + 33 Val-tRNA(Val) => 2478 H+ + 2478 phosphate + 1239 ADP + 1239 GDP + 52 tRNA(Ala) + 33 tRNA(Arg) + 28 tRNA(Asn) + 49 tRNA(Asp) + 7 tRNA(Cys) + 19 tRNA(Gln) + 73 tRNA(Glu) + 31 tRNA(Gly) + 10 tRNA(His) + 31 tRNA(Ile) + 48 tRNA(Leu) + 57 tRNA(Lys) + 12 tRNA(Met) + 26 tRNA(Phe) + 27 tRNA(Pro) + 35 tRNA(Ser) + 31 tRNA(Thr) + tRNA(Trp) + 16 tRNA(Tyr) + 33 tRNA(Val) + YNL061W_peptide  (cytoplasm)

21180. r_YNL067W_peptide_translation
   770 H2O + 385 ATP + 385 GTP + 7 Ala-tRNA(Ala) + 11 Arg-tRNA(Arg) + 13 Asn-tRNA(Asn) + 12 Asp-tRNA(Asp) + Cys-tRNA(Cys) + 7 Gln-tRNA(Gln) + 9 Glu-tRNA(Glu) + 12 Gly-tRNA(Gly) + 5 His-tRNA(His) + 18 Ile-tRNA(Ile) + 9 Leu-tRNA(Leu) + 20 Lys-tRNA(Lys) + 5 Met-tRNA(Met) + 7 Phe-tRNA(Phe) + 4 Pro-tRNA(Pro) + 8 Ser-tRNA(Ser) + 11 Thr-tRNA(Thr) + 6 Tyr-tRNA(Tyr) + 27 Val-tRNA(Val) => 770 H+ + 770 phosphate + 385 ADP + 385 GDP + 7 tRNA(Ala) + 11 tRNA(Arg) + 13 tRNA(Asn) + 12 tRNA(Asp) + tRNA(Cys) + 7 tRNA(Gln) + 9 tRNA(Glu) + 12 tRNA(Gly) + 5 tRNA(His) + 18 tRNA(Ile) + 9 tRNA(Leu) + 20 tRNA(Lys) + 5 tRNA(Met) + 7 tRNA(Phe) + 4 tRNA(Pro) + 8 tRNA(Ser) + 11 tRNA(Thr) + 6 tRNA(Tyr) + 27 tRNA(Val) + YNL067W_peptide  (cytoplasm)